Glycerolipid metabolism - Paenibacillus sp. IHB B 3084
KEGG pathway paih00561
Organism: Paenibacillus sp. IHB B 3084 (Prokaryotes > Bacteria > Bacilli > Paenibacillus)
Projected from a reference pathway through KEGG orthologs, so not all of it need apply to this organism.
Class: Metabolism > Lipid metabolism

Reactions:
- 1-Acyl-sn-glycerol 3-phosphate => Phosphatidate. Phosphatidate + CoA <=> 1-Acyl-sn-glycerol 3-phosphate + Acyl-CoA (R02241, EC 2.3.1.51). Catalysed by 1-acyl-sn-glycerol-3-phosphate acyltransferase: ASL14_23230.
- Glycerol => sn-Glycerol 3-phosphate. ATP + Glycerol <=> ADP + sn-Glycerol 3-phosphate (R00847, EC 2.7.1.30). Catalysed by glycerol kinase: glpK (ASL14_18340), ASL14_22010.
- Acyl phosphate + sn-Glycerol 3-phosphate => 1-Acyl-sn-glycerol 3-phosphate. Acyl phosphate + sn-Glycerol 3-phosphate <=> 1-Acyl-sn-glycerol 3-phosphate + Orthophosphate (R12241, EC 2.3.1.275). Catalysed by acyl phosphate:glycerol-3-phosphate acyltransferase: ASL14_23245.
- 1,2-Diacyl-sn-glycerol => Phosphatidate. ATP + 1,2-Diacyl-sn-glycerol <=> ADP + Phosphatidate (R02240, EC 2.7.1.107). Catalysed by diacylglycerol kinase (ATP): ASL14_07665.
- 1,2-Diacyl-sn-glycerol => 3-D-Glucosyl-1,2-diacylglycerol. UDP-glucose + 1,2-Diacyl-sn-glycerol <=> UDP + 3-D-Glucosyl-1,2-diacylglycerol (R02689, EC 2.4.1.315). Catalysed by processive 1,2-diacylglycerol beta-glucosyltransferase: ASL14_04185, ASL14_09015.
- 3-D-Glucosyl-1,2-diacylglycerol => Diglucosyldiacylglycerol. 3-D-Glucosyl-1,2-diacylglycerol + UDP-glucose <=> Diglucosyldiacylglycerol + UDP (R04377, EC 2.4.1.315). Catalysed by processive 1,2-diacylglycerol beta-glucosyltransferase: ASL14_04185, ASL14_09015.
- Diglucosyldiacylglycerol => Glycerophosphoglycoglycerolipid. Phosphatidylglycerol + Diglucosyldiacylglycerol <=> 1,2-Diacyl-sn-glycerol + Glycerophosphoglycoglycerolipid (R05081, EC 2.7.8.20). Catalysed by lipoteichoic acid synthase: ASL14_02540.
- Digalactosyl-diacylglycerol => 1,2-Diacyl-3-beta-D-galactosyl-sn-glycerol. Digalactosyl-diacylglycerol + H2O <=> 1,2-Diacyl-3-beta-D-galactosyl-sn-glycerol + D-Galactose (R04470, EC 3.2.1.22). Catalysed by alpha-galactosidase: ASL14_06720; alpha-galactosidase: ASL14_23965.
- alpha-Kojibiosyldiacylglycerol => Glycerophosphoglycoglycerolipid. Phosphatidylglycerol + alpha-Kojibiosyldiacylglycerol <=> 1,2-Diacyl-sn-glycerol + Glycerophosphoglycoglycerolipid (R10849, EC 2.7.8.20). Catalysed by lipoteichoic acid synthase: ASL14_02540.
- Glycerol <=> Glycerone. Glycerol + NAD+ <=> Glycerone + NADH + H+ (R01034, EC 1.1.1.6). Catalysed by glycerol dehydrogenase: ASL14_21930, ASL14_25140.
- D-Glyceraldehyde <=> D-Glycerate. D-Glyceraldehyde + NAD+ + H2O <=> D-Glycerate + NADH + H+ (R01752, EC 1.2.1.3). Catalysed by aldehyde dehydrogenase (NAD+): ASL14_11500.
- D-Glycerate => 2-Phospho-D-glycerate. D-Glycerate + ATP <=> 2-Phospho-D-glycerate + ADP (R08572, EC 2.7.1.165). Catalysed by glycerate 2-kinase: ASL14_12390.
- Glycerol <=> D-Glyceraldehyde. Glycerol + NADP+ <=> D-Glyceraldehyde + NADPH + H+ (R01041, EC 1.1.1.2). Catalysed by alcohol dehydrogenase (NADP+): ASL14_24190.
